Alanine, aspartate and glutamate metabolism in Desulfurivibrio alkaliphilus (strain DSM 19089 / UNIQEM U267 / AHT2)
Subsystem of Path2Models BMID000000141199, a genome-scale metabolic model of Desulfurivibrio alkaliphilus (strain DSM 19089 / UNIQEM U267 / AHT2). It holds 21 reactions and 38 genes.
The model assigns no subsystems; reactions are grouped by the KEGG pathway of their KEGG reaction, so a group may be only a fragment of its pathway. Arrows are two-way because the pipeline did not curate directions.

1. 5-phosphoribosylamine:diphosphate phospho-alpha-D-ribosyltransferase (glutamate-amidating) (MNXR55597_i), EC 2.4.2.14
   H2O + L-glutamine zwitterion + 5-phosphoribosyl diphosphate <-> diphosphate(3-) + 5-phosphonato-D-ribosylaminium(1-) + L-glutamate  (intracellular)
   Genes: DaAHT2_1636 or MetaCyc_GHTX_1675_MONOMER
   KEGG R01072

2. hydrogen-carbonate:L-glutamine amido-ligase (ADP-forming, carbamate-phosphorylating) (MNXR33037_i), EC 6.3.5.5
   H2O + 2 ATP + L-glutamine zwitterion + bicarbonate <-> 2 H(+) + carbamoyl phosphate(2-) + 2 ADP + L-glutamate + phosphate  (intracellular)
   Genes: DaAHT2_0900 or DaAHT2_0901 or MetaCyc_GHTX_923_MONOMER or MetaCyc_GHTX_924_MONOMER or MetaCyc_GHTX_976_MONOMER
   KEGG R00575

3. carbamoyl-phosphate:L-aspartate carbamoyltransferase (MNXR856_i), EC 2.1.3.2
   H(+) + N-carbamoyl-L-aspartate(2-) + phosphate <-> carbamoyl phosphate(2-) + L-aspartate(1-)  (intracellular)
   Genes: DaAHT2_2315 or MetaCyc_GHTX_2365_MONOMER
   KEGG R01397

4. IMP:L-aspartate ligase (GDP-forming) (MNXR54990_i), EC 6.3.4.4
   H(+) + IMP(2-) + L-aspartate(1-) + GTP <-> 2 H(+) + GDP(2-) + N(6)-(1,2-dicarboxylatoethyl)-AMP(4-) + phosphate  (intracellular)
   Genes: DaAHT2_1696 or MetaCyc_GHTX_1736_MONOMER
   KEGG R01135

5. N6-(1,2-dicarboxyethyl)AMP AMP-lyase (fumarate-forming) (MNXR514_i), EC 4.3.2.2
   AMP + fumarate(2-) <-> N(6)-(1,2-dicarboxylatoethyl)-AMP(4-)  (intracellular)
   Genes: DaAHT2_0801 or MetaCyc_GHTX_818_MONOMER
   KEGG R01083

6. L-aspartate:L-glutamine amido-ligase (AMP-forming) (MNXR33036_i), EC 6.3.5.4
   H2O + ATP + L-glutamine zwitterion + L-aspartate(1-) <-> H(+) + diphosphate(3-) + AMP + L-asparagine zwitterion + L-glutamate  (intracellular)
   Genes: DaAHT2_0190 or DaAHT2_1753 or DaAHT2_2482 or DaAHT2_0123 or DaAHT2_1893 or MetaCyc_GHTX_194_MONOMER or MetaCyc_GHTX_1793_MONOMER or MetaCyc_GHTX_1812_MONOMER or MetaCyc_GHTX_2533_MONOMER
   KEGG R00578

7. L-aspartate:ammonia ligase (AMP-forming) (MNXR844_i), EC 6.3.1.1, 6.3.5.4
   H(+) + diphosphate(3-) + AMP + L-asparagine zwitterion <-> NH4(+) + ATP + L-aspartate(1-)  (intracellular)
   Genes: DaAHT2_0190 or DaAHT2_1753 or DaAHT2_2482 or MetaCyc_GHTX_194_MONOMER or MetaCyc_GHTX_1793_MONOMER or MetaCyc_GHTX_1812_MONOMER or MetaCyc_GHTX_2533_MONOMER
   KEGG R00483

8. L-Aspartic acid:oxygen oxidoreductase (deaminating) (MNXR863_i), EC 1.4.3.15, 1.4.3.16, 1.4.3.2
   H2O + dioxygen + L-aspartate(1-) <-> NH4(+) + hydrogen peroxide + oxaloacetate  (intracellular)
   Genes: DaAHT2_2040
   KEGG R00357

9. L-Glutamate:NADP+ oxidoreductase (deaminating) (MNXR33333_i), EC 1.4.1.13, 1.4.1.2, 1.4.1.3, 1.4.1.4
   H2O + NADP(+) + L-glutamate <-> H(+) + NH4(+) + 2-oxoglutarate + NADPH  (intracellular)
   Genes: DaAHT2_0126 or DaAHT2_0099 or DaAHT2_0123 or DaAHT2_0356 or DaAHT2_1893 or MetaCyc_GHTX_130_MONOMER
   KEGG R00248

10. L-Aspartate:2-oxoglutarate aminotransferase (MNXR32641_i), EC 2.6.1.1
   oxaloacetate + L-glutamate <-> 2-oxoglutarate + L-aspartate(1-)  (intracellular)
   Genes: DaAHT2_0099 or DaAHT2_0356 or MetaCyc_GHTX_363_MONOMER
   KEGG R00355

11. L-Glutamate:NADP+ oxidoreductase (transaminating) (MNXR31609_i), EC 1.4.1.13
   H(+) + 2-oxoglutarate + L-glutamine zwitterion + NADPH <-> NADP(+) + 2 L-glutamate  (intracellular)
   Genes: DaAHT2_0123 or DaAHT2_1893 or DaAHT2_0099 or DaAHT2_0126 or DaAHT2_0356 or DaAHT2_0190 or DaAHT2_1753 or DaAHT2_2482
   KEGG R00114

12. L-glutamate:NAD+ oxidoreductase (transaminating) (MNXR31608_i), EC 1.4.1.14
   H(+) + NADH(2-) + 2-oxoglutarate + L-glutamine zwitterion <-> NAD(+) + 2 L-glutamate  (intracellular)
   Genes: DaAHT2_0123 or DaAHT2_1893 or DaAHT2_0099 or DaAHT2_0126 or DaAHT2_0356 or DaAHT2_0190 or DaAHT2_1753 or DaAHT2_2482
   KEGG R00093

13. L-Glutamate:ammonia ligase (ADP-forming) (MNXR32767_i), EC 6.3.1.2
   H(+) + L-glutamine zwitterion + ADP + phosphate <-> NH4(+) + ATP + L-glutamate  (intracellular)
   Genes: DaAHT2_0173 or MetaCyc_GHTX_177_MONOMER
   KEGG R00253

14. L-glutamine:D-fructose-6-phosphate isomerase (deaminating) (MNXR37162_i), EC 2.6.1.16
   L-glutamine zwitterion + beta-D-fructofuranose 6-phosphate(2-) <-> 2-ammonio-2-deoxy-D-glucopyranose 6-phosphate(1-) + L-glutamate  (intracellular)
   Genes: DaAHT2_2371 or DaAHT2_0111 or MetaCyc_GHTX_2421_MONOMER
   KEGG R00768

15. L-glutamate:NAD+ oxidoreductase (deaminating) (MNXR32818_i), EC 1.4.1.2, 1.4.1.3, 1.4.1.4
   H2O + NAD(+) + L-glutamate <-> H(+) + NADH(2-) + NH4(+) + 2-oxoglutarate  (intracellular)
   Genes: DaAHT2_0126 or DaAHT2_0099 or DaAHT2_0123 or DaAHT2_0356 or DaAHT2_1893
   KEGG R00243

16. L-Alanine:2-oxoglutarate aminotransferase (MNXR32635_i), EC 2.6.1.2
   pyruvate + L-glutamate <-> 2-oxoglutarate + L-alanine zwitterion  (intracellular)
   Genes: DaAHT2_0099 or DaAHT2_0356
   KEGG R00258

17. L-Glutamine amidohydrolase (MNXR32746_i), EC 1.4.1.13, 1.4.7.1, 3.5.1.2, 3.5.1.38, 4.3.3.6, 6.3.5.4, 6.3.5.5
   H2O + L-glutamine zwitterion <-> NH4(+) + L-glutamate  (intracellular)
   Genes: DaAHT2_0173 or MetaCyc_GHTX_127_MONOMER or MetaCyc_GHTX_194_MONOMER or MetaCyc_GHTX_923_MONOMER or MetaCyc_GHTX_924_MONOMER or MetaCyc_GHTX_976_MONOMER or MetaCyc_GHTX_1793_MONOMER or MetaCyc_GHTX_1812_MONOMER or MetaCyc_GHTX_2533_MONOMER
   KEGG R00256

18. L-Asparagine amidohydrolase (MNXR842_i), EC 3.5.1.1, 3.5.1.38, 3.5.5.4
   NH4(+) + L-aspartate(1-) <-> L-asparagine zwitterion + H2O  (intracellular)
   Genes: DaAHT2_0190 or DaAHT2_1753 or DaAHT2_2482
   KEGG R00485

19. Carbon-dioxide:ammonia ligase (ADP-forming,carbamate-phosphorylating) (MNXR6370_i), EC 6.3.4.16
   3 H(+) + carbamoyl phosphate(2-) + 2 ADP + phosphate <-> CO(2) + NH4(+) + H2O + 2 ATP  (intracellular)
   Genes: MetaCyc_GHTX_923_MONOMER or MetaCyc_GHTX_924_MONOMER
   KEGG R00149

20. L-Citrulline:L-aspartate ligase (AMP-forming) (MNXR783_i), EC 6.3.4.5
   H(+) + diphosphate(3-) + AMP + (N(omega)-L-arginino)succinate(1-) <-> L-citrulline zwitterion + ATP + L-aspartate(1-)  (intracellular)
   Genes: DaAHT2_2212 or MetaCyc_GHTX_2260_MONOMER
   KEGG R01954

21. 2-(Nomega-L-arginino)succinate arginine-lyase (fumarate-forming) (MNXR782_i), EC 4.3.2.1
   L-argininium(1+) + fumarate(2-) <-> (N(omega)-L-arginino)succinate(1-)  (intracellular)
   Genes: DaAHT2_2213 or MetaCyc_GHTX_2261_MONOMER
   KEGG R01086